One subsystem of Thioalkalivibrio_SEED_model (Leosair/MetNet), a genome-scale metabolic model of an organism or community that the file does not name: 8 reactions and 6 genes.
The model file names no subsystems; reactions are grouped by the subsystem or pathway that their identifiers have in BiGG, VMH, KEGG or MetaCyc, so a group may be only a fragment of its pathway.

1. D-erythrose 4-phosphate:NAD+ oxidoreductase, EC 1.2.1.72
   H2O + NAD + D-Erythrose4-phosphate -> NADH + 2 H+ + 4-Phosphoerythronate  (cytosol_0)
   Genes: fig.6666666.1085916.peg.1999

2. Pyridoxamine-5'-phosphate:oxygen oxidoreductase (deaminating), EC 1.4.3.5
   H2O + O2 + Pyridoxamine phosphate -> NH3 + Pyridoxal phosphate + H2O2  (cytosol_0)
   Genes: fig.6666666.1085916.peg.3616

3. NAD-dependent threonine 4-phosphate dehydrogenase, EC 1.1.1.262
   NAD + 4-(Phosphonooxy)-threonine <-> NADH + H+ + 2-Amino-3-oxo-4-phosphonooxybutyrate  (cytosol_0)
   Genes: fig.6666666.1085916.peg.3603 or fig.6666666.1085916.peg.3603

4. rxn05116
   H+ + 2-Amino-3-oxo-4-phosphonooxybutyrate -> CO2 + 3-Amino-2-oxopropyl phosphate  (cytosol_0)
   Genes: fig.6666666.1085916.peg.3603

5. pyridoxine 5'-phosphate synthase, EC 2.6.99.2
   1-deoxy-D-xylulose5-phosphate + 3-Amino-2-oxopropyl phosphate -> 2 H2O + Phosphate + H+ + Pyridoxine phosphate  (cytosol_0)
   Genes: fig.6666666.1085916.peg.504 or fig.6666666.1085916.peg.3316

6. Pyridoxine 5-phosphate:oxygen oxidoreductase (deaminating), EC 1.4.3.5
   O2 + Pyridoxine phosphate -> Pyridoxal phosphate + H2O2  (cytosol_0)
   Genes: fig.6666666.1085916.peg.3616

7. O-Phospho-4-hydroxy-L-threonine:2-oxoglutarate aminotransferase, EC 2.6.1.52
   2-Oxoglutarate + 4-(Phosphonooxy)-threonine <-> L-Glutamate + 2-Oxo-3-hydroxy-4-phosphobutanoate  (cytosol_0)
   Genes: fig.6666666.1085916.peg.3259

8. Pyridoxal 5 phosphate synthase
   Glyceraldehyde3-phosphate + L-Glutamine + D-Ribulose5-phosphate -> L-Glutamate + H+ + Phosphate + Pyridoxal phosphate + 3 H2O  (cytosol_0)
   Genes: unknown gene

Subsystem: Vitamin B6 metabolism